blankName (JBiaggi/GECKO): Glycerolipid metabolism
Organism: Yarrowia lipolytica CLIB122
41 reactions and 27 genes.

1. DGPP phosphatase
   H2O [vacuolar membrane] + 1,2-diacylglycerol 3-diphosphate [vacuolar membrane] + 0.00230084 prot_Q6CEM4 [cytoplasm] => phosphate [vacuolar membrane] + phosphatidate [vacuolar membrane] + H+_p+1 [vacuolar membrane]
   Genes: YALI0B14531g

2. diacylglycerol pyrophosphate phosphatase
   H2O [vacuolar membrane] + phosphatidate [vacuolar membrane] + 0.00230084 prot_Q6CEM4 [cytoplasm] => phosphate [vacuolar membrane] + diglyceride [vacuolar membrane]
   Genes: YALI0B14531g

3. DAG lipase, mitochondrion
   diglyceride [mitochondrion] + H2O [mitochondrion] + 0.000661608 prot_Q6C3X3 [cytoplasm] => 1-monoglyceride [mitochondrion] + fatty acid [mitochondrion] + H+_p+1 [mitochondrion]
   Genes: YALI0E31515g

4. diacylglycerol pyrophosphate phosphatase
   H2O [endoplasmic reticulum membrane] + phosphatidate [endoplasmic reticulum membrane] + 0.0622622 prot_Q6C7L9 [cytoplasm] => phosphate [endoplasmic reticulum membrane] + diglyceride [endoplasmic reticulum membrane]
   Genes: YALI0D27016g

5. PC diacylglycerol acyltransferase
   phosphatidylcholine [endoplasmic reticulum membrane] + diglyceride [endoplasmic reticulum membrane] + 5823.15 prot_Q6C5M4 [cytoplasm] => triglyceride [endoplasmic reticulum membrane] + 1-acylglycerophosphocholine [endoplasmic reticulum membrane]
   Genes: YALI0E16797g Closed in the default model.

6. PC diacylglycerol acyltransferase (reversible)
   triglyceride [endoplasmic reticulum membrane] + 1-acylglycerophosphocholine [endoplasmic reticulum membrane] + 5823.15 prot_Q6C5M4 [cytoplasm] => phosphatidylcholine [endoplasmic reticulum membrane] + diglyceride [endoplasmic reticulum membrane]
   Genes: YALI0E16797g Closed in the default model.

7. diacylglycerol acyltransferase
   diglyceride [endoplasmic reticulum membrane] + acyl-CoA [endoplasmic reticulum membrane] + 17.4484 prot_Q6C3R2 [cytoplasm] => triglyceride [endoplasmic reticulum membrane] + coenzyme A [endoplasmic reticulum membrane]
   Genes: YALI0E32769g Closed in the default model.

8. diacylglycerol acyltransferase
   diglyceride [endoplasmic reticulum membrane] + acyl-CoA [endoplasmic reticulum membrane] + 0.00345669 prot_Q6C9V5 [cytoplasm] => triglyceride [endoplasmic reticulum membrane] + coenzyme A [endoplasmic reticulum membrane]
   Genes: YALI0D07986g Closed in the default model.

9. diacylglycerol pyrophosphate phosphatase
   H2O [Golgi membrane] + phosphatidate [Golgi membrane] + 0.00230084 prot_Q6CEM4 [cytoplasm] => phosphate [Golgi membrane] + diglyceride [Golgi membrane]
   Genes: YALI0B14531g

10. glycerol-3-phosphate/dihydroxyacetone phosphate acyltransferase
   acyl-CoA [lipid particle] + glycerol 3-phosphate [lipid particle] + 10.9063 prot_Q6CDI7 [cytoplasm] => coenzyme A [lipid particle] + 1-acyl-sn-glycerol 3-phosphate [lipid particle]
   Genes: YALI0C00209g

11. extracellular tributyrin hydrolysis
   tributyrin [extracellular] + H2O [extracellular] + 0.136991 prot_Q6C3H5 [cytoplasm] + 0.103758 prot_Q6C7Y1 [cytoplasm] => butyrate [extracellular] + dibutyrin [extracellular]
   Genes: YALI0E34793g and YALI0D24431g

12. extracellular dibutyrin hydrolysis
   dibutyrin [extracellular] + H2O [extracellular] + 2.99037 prot_F2Z685 [cytoplasm] => butyrate [extracellular] + monobutyrate [extracellular]
   Genes: YALI0A20350g

13. extracellular monobutyrate hydrolysis
   monobutyrate [extracellular] + H2O [extracellular] + 0.000652945 prot_F2Z685 [cytoplasm] => glycerol [extracellular] + butyrate [extracellular]
   Genes: YALI0A20350g

14. triacylglycerol lipase
   H2O [lipid particle] + triglyceride [lipid particle] + 0.00134603 prot_Q6C8R8 [cytoplasm] => H+_p+1 [lipid particle] + fatty acid [lipid particle] + diglyceride [lipid particle]
   Genes: YALI0D17534g

15. DAG lipase, lipid particle
   H2O [lipid particle] + diglyceride [lipid particle] + 0.00166605 prot_Q6C8W4 [cytoplasm] => H+_p+1 [lipid particle] + fatty acid [lipid particle] + 1-monoglyceride [lipid particle]
   Genes: YALI0D16379g

16. MAG lipase
   H2O [lipid particle] + 1-monoglyceride [lipid particle] + 3.69392 prot_Q6CBY1 [cytoplasm] => H+_p+1 [lipid particle] + glycerol [lipid particle] + fatty acid [lipid particle]
   Genes: YALI0C14520g

17. diacylglycerol acyltransferase
   diglyceride [lipid particle] + acyl-CoA [lipid particle] + 17.4484 prot_Q6C3R2 [cytoplasm] => triglyceride [lipid particle] + coenzyme A [lipid particle]
   Genes: YALI0E32769g Closed in the default model.

18. triacylglycerol lipase
   H2O [lipid particle] + triglyceride [lipid particle] + 0.00161707 prot_Q6C282 [cytoplasm] => H+_p+1 [lipid particle] + fatty acid [lipid particle] + diglyceride [lipid particle]
   Genes: YALI0F10010g

19. diacylglycerol acyltransferase
   diglyceride [lipid particle] + acyl-CoA [lipid particle] + 0.00345669 prot_Q6C9V5 [cytoplasm] => triglyceride [lipid particle] + coenzyme A [lipid particle]
   Genes: YALI0D07986g Closed in the default model.

20. alcohol dehydrogenase (glycerol, NADP)
   H+_p+1 + D-glyceraldehyde + NADPH + 2.71568 prot_Q6CGV3 => glycerol + NADP(+)  (cytoplasm)
   Genes: YALI0A15906g

21. glycerol dehydrogenase (NADP-dependent)
   glycerol + NADP(+) + 3.98346 prot_Q6CGV3 => H+_p+1 + NADPH + glycerone  (cytoplasm)
   Genes: YALI0A15906g Closed in the default model.

22. alcohol dehydrogenase (glycerol, NADP)
   H+_p+1 + D-glyceraldehyde + NADPH + 0.247413 prot_Q6C9X2 => glycerol + NADP(+)  (cytoplasm)
   Genes: YALI0D07634g

23. glycerol dehydrogenase (NADP-dependent)
   glycerol + NADP(+) + 0.229543 prot_Q6CFG7 => H+_p+1 + NADPH + glycerone  (cytoplasm)
   Genes: YALI0B07117g Closed in the default model.

24. alcohol dehydrogenase (glycerol, NADP)
   H+_p+1 + D-glyceraldehyde + NADPH + 0.26546 prot_Q6CFG7 => glycerol + NADP(+)  (cytoplasm)
   Genes: YALI0B07117g

25. glycerol dehydrogenase (NADP-dependent)
   glycerol + NADP(+) + 1.03707 prot_Q6CDR7 => H+_p+1 + NADPH + glycerone  (cytoplasm)
   Genes: YALI0B21780g Closed in the default model.

26. alcohol dehydrogenase (glycerol, NADP)
   H+_p+1 + D-glyceraldehyde + NADPH + 1.37583 prot_Q6CDR7 => glycerol + NADP(+)  (cytoplasm)
   Genes: YALI0B21780g

27. glycerol dehydrogenase (NADP-dependent)
   glycerol + NADP(+) + 0.0196516 prot_Q6CCI5 => H+_p+1 + NADPH + glycerone  (cytoplasm)
   Genes: YALI0C09119g Closed in the default model.

28. alcohol dehydrogenase (glycerol, NADP)
   H+_p+1 + D-glyceraldehyde + NADPH + 0.0230147 prot_Q6CCI5 => glycerol + NADP(+)  (cytoplasm)
   Genes: YALI0C09119g

29. glycerol dehydrogenase (NADP-dependent)
   glycerol + NADP(+) + 0.972356 prot_Q6CC16 => H+_p+1 + NADPH + glycerone  (cytoplasm)
   Genes: YALI0C13508g Closed in the default model.

30. alcohol dehydrogenase (glycerol, NADP)
   H+_p+1 + D-glyceraldehyde + NADPH + 1.42223 prot_Q6CC16 => glycerol + NADP(+)  (cytoplasm)
   Genes: YALI0C13508g

31. glycerol dehydrogenase (NADP-dependent)
   glycerol + NADP(+) + 2.39269 prot_Q6CAC3 => H+_p+1 + NADPH + glycerone  (cytoplasm)
   Genes: YALI0D04092g Closed in the default model.

32. alcohol dehydrogenase (glycerol, NADP)
   H+_p+1 + D-glyceraldehyde + NADPH + 2.2034 prot_Q6CAC3 => glycerol + NADP(+)  (cytoplasm)
   Genes: YALI0D04092g

33. glycerol dehydrogenase (NADP-dependent)
   glycerol + NADP(+) + 2.05419 prot_Q6C5G1 => H+_p+1 + NADPH + glycerone  (cytoplasm)
   Genes: YALI0E18348g Closed in the default model.

34. alcohol dehydrogenase (glycerol, NADP)
   H+_p+1 + D-glyceraldehyde + NADPH + 1.75611 prot_Q6C5G1 => glycerol + NADP(+)  (cytoplasm)
   Genes: YALI0E18348g

35. glycerol dehydrogenase (NADP-dependent)
   glycerol + NADP(+) + 0.116426 prot_Q6C2L0 => H+_p+1 + NADPH + glycerone  (cytoplasm)
   Genes: YALI0F06974g Closed in the default model.

36. alcohol dehydrogenase (glycerol, NADP)
   H+_p+1 + D-glyceraldehyde + NADPH + 0.118845 prot_Q6C2L0 => glycerol + NADP(+)  (cytoplasm)
   Genes: YALI0F06974g

37. glycerol dehydrogenase (NADP-dependent)
   glycerol + NADP(+) + 6.545 prot_Q6C177 => H+_p+1 + NADPH + glycerone  (cytoplasm)
   Genes: YALI0F18590g Closed in the default model.

38. alcohol dehydrogenase (glycerol, NADP)
   H+_p+1 + D-glyceraldehyde + NADPH + 3.99142 prot_Q6C177 => glycerol + NADP(+)  (cytoplasm)
   Genes: YALI0F18590g

39. glycerol kinase
   ATP + glycerol + 0.00909431 prot_Q6C3E1 => H+_p+1 + ADP + glycerol 3-phosphate  (cytoplasm)
   Genes: YALI0F00484g

40. dihydroxyacetone kinase
   ATP + glycerone + 7.64262 prot_Q6C2B3 => H+_p+1 + ADP + dihydroxyacetone phosphate  (cytoplasm)
   Genes: YALI0F09273g

41. dihydroxyacetone kinase
   ATP + glycerone + 0.389594 prot_Q6C564 => H+_p+1 + ADP + dihydroxyacetone phosphate  (cytoplasm)
   Genes: YALI0E20691g